Cardiolipin Biosynthesis CL(16:0/18:1(9Z)/18:1(11Z)/22:6(4Z,7Z,10Z,13Z,16Z,19Z)) (SMP0077425, PW078441)

Organism: Bos taurus
Category: Metabolic

Description:
Cardiolipin (CL) is an important component of the inner mitochondrial membrane where it constitutes about 20% of the total lipid composition. It is essential for the optimal function of numerous enzymes that are involved in mitochondrial energy metabolism. (Wikipedia) Cardiolipin biosynthesis occurs mainly in the mitochondria, but there also exists an alternative synthesis route for CDP-diacylglycerol that takes place in the endoplasmic reticulum. This second route may supplement this pathway. All membrane-localized enzymes are coloured dark green in the image. First, dihydroxyacetone phosphate (or glycerone phosphate) from glycolysis is used by the cytosolic enzyme glycerol-3-phosphate dehydrogenase [NAD(+)] to synthesize sn-glycerol 3-phosphate. Second, the mitochondrial outer membrane enzyme glycerol-3-phosphate acyltransferase esterifies an acyl-group to the sn-1 position of sn-glycerol 3-phosphate to form 1-acyl-sn-glycerol 3-phosphate (lysophosphatidic acid or LPA). Third, the enzyme 1-acyl-sn-glycerol-3-phosphate acyltransferase converts LPA into phosphatidic acid (PA or 1,2-diacyl-sn-glycerol 3-phosphate) by esterifying an acyl-group to the sn-2 position of the glycerol backbone. PA is then transferred to the inner mitochondrial membrane to continue cardiolipin synthesis. Fourth, magnesium-dependent phosphatidate cytidylyltransferase catalyzes the conversion of PA into CDP-diacylglycerol. Fifth, CDP-diacylglycerol--glycerol-3-phosphate 3-phosphatidyltransferase synthesizes phosphatidylglycerophosphate (PGP). Sixth, phosphatidylglycerophosphatase and protein-tyrosine phosphatase dephosphorylates PGP to form phosphatidylglycerol (PG). Last, cardiolipin synthase catalyzes the synthesis of cardiolipin by transferring a phosphatidyl group from a second CDP-diacylglycerol to PG. It requires a divalent metal cation cofactor.

Proteins:
Glycerol-3-phosphate dehydrogenase [NAD(+)], cytoplasmic (GPD1, Q5EA88); Phosphatidate cytidylyltransferase 2 (CDS2, A0JNC1); Dihydroxyacetone phosphate acyltransferase (GNPAT, A4IF87); CDP-diacylglycerol--glycerol-3-phosphate 3-phosphatidyltransferase, mitochondrial (PGS1, Q2KJ28); CRLS1 protein (CRLS1, A5PJS7); Protein tyrosine phosphatase, mitochondrial 1 (PTPMT1, Q2NKZ7); 1-acyl-sn-glycerol-3-phosphate acyltransferase delta (AGPAT4, Q5E9R2)

Metabolites:
CDP-DG(16:0/18:1(9Z)); CDP-DG(18:1(11Z)/22:6(4Z,7Z,10Z,13Z,16Z,19Z)); CL(16:0/18:1(9Z)/18:1(11Z)/22:6(4Z,7Z,10Z,13Z,16Z,19Z)); Coenzyme A; Cytidine monophosphate; Cytidine triphosphate; Dihydroxyacetone phosphate; Glycerol 3-phosphate; Hydrogen Ion; LPA(16:0/0:0); NAD; NADH; Oleoyl-CoA; PA(16:0/18:1(9Z)); PG(16:0/18:1(9Z)); PGP(16:0/18:1(9Z)); Palmityl-CoA; Phosphate; Pyrophosphate; Water

Reactions:
1. NADH + Dihydroxyacetone phosphate + Hydrogen Ion => NAD + Glycerol 3-phosphate; enzyme: Glycerol-3-phosphate dehydrogenase [NAD(+)], cytoplasmic (GPD1)
2. Palmityl-CoA + Glycerol 3-phosphate => Coenzyme A + LPA(16:0/0:0); enzyme: Dihydroxyacetone phosphate acyltransferase (GNPAT)
3. Oleoyl-CoA + LPA(16:0/0:0) => Coenzyme A + PA(16:0/18:1(9Z)); enzyme: 1-acyl-sn-glycerol-3-phosphate acyltransferase delta (AGPAT4)
4. Transport: PA(16:0/18:1(9Z)) [Mitochondrial Outer Membrane] => PA(16:0/18:1(9Z)) [Mitochondrial Inner Membrane]
5. PA(16:0/18:1(9Z)) + Cytidine triphosphate => CDP-DG(16:0/18:1(9Z)) + Pyrophosphate; enzyme: Phosphatidate cytidylyltransferase 2 (CDS2); EC 2.7.7.41
6. CDP-DG(16:0/18:1(9Z)) + Glycerol 3-phosphate => Cytidine monophosphate + PGP(16:0/18:1(9Z)); enzyme: CDP-diacylglycerol--glycerol-3-phosphate 3-phosphatidyltransferase, mitochondrial (PGS1); EC 2.7.8.5
7. Water + PGP(16:0/18:1(9Z)) => PG(16:0/18:1(9Z)) + Phosphate; enzyme: Protein tyrosine phosphatase, mitochondrial 1 (PTPMT1)
8. CDP-DG(18:1(11Z)/22:6(4Z,7Z,10Z,13Z,16Z,19Z)) + PG(16:0/18:1(9Z)) => Cytidine monophosphate + CL(16:0/18:1(9Z)/18:1(11Z)/22:6(4Z,7Z,10Z,13Z,16Z,19Z)); enzyme: CRLS1 protein (CRLS1)

Linked pathways:
Glycolysis via Dihydroxyacetone phosphate